SRR9206183.asm1 (Gibbons-Lab/2021_microbiome_course_data): Transport, Inner Membrane (part 2 of 2)
Organism: an organism or community that the file does not name
223 reactions and 82 genes.
The model file names no subsystems; reactions are grouped by the subsystem or pathway that their identifiers have in BiGG, VMH, KEGG or MetaCyc, so a group may be only a fragment of its pathway.

- ATP [cytosol] + H2O [cytosol] + 1,2-ditetradec-7-enoyl-sn-glycerol 3-phosphate [cytosol] => ADP [cytosol] + H+ [cytosol] + 1,2-ditetradec-7-enoyl-sn-glycerol 3-phosphate [periplasm] + Phosphate [cytosol]. Phosphatidate transport via ABC system (n-C14:1, periplasm), encoded by k141_109_28.
- ATP [cytosol] + H2O [cytosol] + 1,2-dihexadecanoyl-sn-glycerol 3-phosphate [cytosol] => ADP [cytosol] + H+ [cytosol] + 1,2-dihexadecanoyl-sn-glycerol 3-phosphate [periplasm] + Phosphate [cytosol]. Phosphatidate transport via ABC system (n-C16:0, periplasm), encoded by k141_109_28.
- ATP [cytosol] + H2O [cytosol] + 1,2-dihexadec-9-enoyl-sn-glycerol 3-phosphate [cytosol] => ADP [cytosol] + H+ [cytosol] + 1,2-dihexadec-9-enoyl-sn-glycerol 3-phosphate [periplasm] + Phosphate [cytosol]. Phosphatidate transport via ABC system (n-C16:1, periplasm), encoded by k141_109_28.
- ATP [cytosol] + H2O [cytosol] + 1,2-dioctadecanoyl-sn-glycerol 3-phosphate [cytosol] => ADP [cytosol] + H+ [cytosol] + 1,2-dioctadecanoyl-sn-glycerol 3-phosphate [periplasm] + Phosphate [cytosol]. Phosphatidate transport via ABC system (n-C18:0, periplasm), encoded by k141_109_28.
- ATP [cytosol] + H2O [cytosol] + 1,2-dioctadec-11-enoyl-sn-glycerol 3-phosphate [cytosol] => ADP [cytosol] + H+ [cytosol] + 1,2-dioctadec-11-enoyl-sn-glycerol 3-phosphate [periplasm] + Phosphate [cytosol]. Phosphatidate transport via ABC system (n-C18:1, periplasm), encoded by k141_109_28.
- ATP [cytosol] + H2O [cytosol] + Phosphatidylethanolamine (didodecanoyl, n-C12:0) [cytosol] => ADP [cytosol] + H+ [cytosol] + Phosphatidylethanolamine (didodecanoyl, n-C12:0) [periplasm] + Phosphate [cytosol]. Phosphatidylethanolamine transport via ABC system (n-C12:0, periplasm), encoded by k141_109_28.
- ATP [cytosol] + H2O [cytosol] + Phosphatidylethanolamine (ditetradecanoyl, n-C14:0) [cytosol] => ADP [cytosol] + H+ [cytosol] + Phosphatidylethanolamine (ditetradecanoyl, n-C14:0) [periplasm] + Phosphate [cytosol]. Phosphatidylethanolamine transport via ABC system (n-C14:0, periplasm), encoded by k141_109_28.
- ATP [cytosol] + H2O [cytosol] + Phosphatidylethanolamine (ditetradec-7-enoyl, n-C14:1) [cytosol] => ADP [cytosol] + H+ [cytosol] + Phosphatidylethanolamine (ditetradec-7-enoyl, n-C14:1) [periplasm] + Phosphate [cytosol]. Phosphatidylethanolamine transport via ABC system (n-C14:1, periplasm), encoded by k141_109_28.
- ATP [cytosol] + H2O [cytosol] + Phosphatidylethanolamine (dihexadecanoyl, n-C16:0) [cytosol] => ADP [cytosol] + H+ [cytosol] + Phosphatidylethanolamine (dihexadecanoyl, n-C16:0) [periplasm] + Phosphate [cytosol]. Phosphatidylethanolamine transport via ABC system (n-C16:0, periplasm), encoded by k141_109_28.
- ATP [cytosol] + H2O [cytosol] + Phosphatidylethanolamine (dihexadec-9enoyl, n-C16:1) [cytosol] => ADP [cytosol] + H+ [cytosol] + Phosphatidylethanolamine (dihexadec-9enoyl, n-C16:1) [periplasm] + Phosphate [cytosol]. Phosphatidylethanolamine transport via ABC system (n-C16:1, periplasm), encoded by k141_109_28.
- ATP [cytosol] + H2O [cytosol] + Phosphatidylethanolamine (dioctadecanoyl, n-C18:0) [cytosol] => ADP [cytosol] + H+ [cytosol] + Phosphatidylethanolamine (dioctadecanoyl, n-C18:0) [periplasm] + Phosphate [cytosol]. Phosphatidylethanolamine transport via ABC system (n-C18:0, periplasm), encoded by k141_109_28.
- ATP [cytosol] + H2O [cytosol] + Phosphatidylethanolamine (dioctadec-11-enoyl, n-C18:1) [cytosol] => ADP [cytosol] + H+ [cytosol] + Phosphatidylethanolamine (dioctadec-11-enoyl, n-C18:1) [periplasm] + Phosphate [cytosol]. Phosphatidylethanolamine transport via ABC system (n-C18:1, periplasm), encoded by k141_109_28.
- ATP [cytosol] + H2O [cytosol] + Phosphatidylglycerol (didodecanoyl, n-C12:0) [cytosol] => ADP [cytosol] + H+ [cytosol] + Phosphatidylglycerol (didodecanoyl, n-C12:0) [periplasm] + Phosphate [cytosol]. Phosphatidylglycerol transport via ABC system (n-C12:0, periplasm), encoded by k141_109_28.
- ATP [cytosol] + H2O [cytosol] + Phosphatidylglycerol (ditetradecanoyl, n-C14:0) [cytosol] => ADP [cytosol] + H+ [cytosol] + Phosphatidylglycerol (ditetradecanoyl, n-C14:0) [periplasm] + Phosphate [cytosol]. Phosphatidylglycerol transport via ABC system (n-C14:0, periplasm), encoded by k141_109_28.
- ATP [cytosol] + H2O [cytosol] + Phosphatidylglycerol (ditetradec-7-enoyl, n-C14:1) [cytosol] => ADP [cytosol] + H+ [cytosol] + Phosphatidylglycerol (ditetradec-7-enoyl, n-C14:1) [periplasm] + Phosphate [cytosol]. Phosphatidylglycerol transport via ABC system (n-C14:1, periplasm), encoded by k141_109_28.
- ATP [cytosol] + H2O [cytosol] + Phosphatidylglycerol (dihexadecanoyl, n-C16:0) [cytosol] => ADP [cytosol] + H+ [cytosol] + Phosphatidylglycerol (dihexadecanoyl, n-C16:0) [periplasm] + Phosphate [cytosol]. Phosphatidylglycerol transport via ABC system (n-C16:0, periplasm), encoded by k141_109_28.
- ATP [cytosol] + H2O [cytosol] + Phosphatidylglycerol (dihexadec-9-enoyl, n-C16:1) [cytosol] => ADP [cytosol] + H+ [cytosol] + Phosphatidylglycerol (dihexadec-9-enoyl, n-C16:1) [periplasm] + Phosphate [cytosol]. Phosphatidylglycerol transport via ABC system (n-C16:1, periplasm), encoded by k141_109_28.
- ATP [cytosol] + H2O [cytosol] + Phosphatidylglycerol (dioctadecanoyl, n-C18:0) [cytosol] => ADP [cytosol] + H+ [cytosol] + Phosphatidylglycerol (dioctadecanoyl, n-C18:0) [periplasm] + Phosphate [cytosol]. Phosphatidylglycerol transport via ABC system (n-C18:0, periplasm), encoded by k141_109_28.
- ATP [cytosol] + H2O [cytosol] + Phosphatidylglycerol (dioctadec-11-enoyl, n-C18:1) [cytosol] => ADP [cytosol] + H+ [cytosol] + Phosphatidylglycerol (dioctadec-11-enoyl, n-C18:1) [periplasm] + Phosphate [cytosol]. Phosphatidylglycerol transport via ABC system (n-C18:1, periplasm), encoded by k141_109_28.
- ATP [cytosol] + H2O [cytosol] + Phosphatidylglycerophosphate (didodecanoyl, n-C12:0) [cytosol] => ADP [cytosol] + H+ [cytosol] + Phosphatidylglycerophosphate (didodecanoyl, n-C12:0) [periplasm] + Phosphate [cytosol]. Phosphatidylglycerophosphate transport via ABC system (n-C12:0, periplasm), encoded by k141_109_28.
- ATP [cytosol] + H2O [cytosol] + Phosphatidylglycerophosphate (ditetradecanoyl, n-C14:0) [cytosol] => ADP [cytosol] + H+ [cytosol] + Phosphatidylglycerophosphate (ditetradecanoyl, n-C14:0) [periplasm] + Phosphate [cytosol]. Phosphatidylglycerophosphate transport via ABC system (n-C14:0, periplasm), encoded by k141_109_28.
- ATP [cytosol] + H2O [cytosol] + Phosphatidylglycerophosphate (ditetradec-7-enoyl, n-C14:1) [cytosol] => ADP [cytosol] + H+ [cytosol] + Phosphatidylglycerophosphate (ditetradec-7-enoyl, n-C14:1) [periplasm] + Phosphate [cytosol]. Phosphatidylglycerophosphate transport via ABC system (n-C14:1, periplasm), encoded by k141_109_28.
- ATP [cytosol] + H2O [cytosol] + Phosphatidylglycerophosphate (dihexadecanoyl, n-C16:0) [cytosol] => ADP [cytosol] + H+ [cytosol] + Phosphatidylglycerophosphate (dihexadecanoyl, n-C16:0) [periplasm] + Phosphate [cytosol]. Phosphatidylglycerophosphate transport via ABC system (n-C16:0, periplasm), encoded by k141_109_28.
- ATP [cytosol] + H2O [cytosol] + Phosphatidylglycerophosphate (dihexadec-9-enoyl, n-C16:1) [cytosol] => ADP [cytosol] + H+ [cytosol] + Phosphatidylglycerophosphate (dihexadec-9-enoyl, n-C16:1) [periplasm] + Phosphate [cytosol]. Phosphatidylglycerophosphate transport via ABC system (n-C16:1, periplasm), encoded by k141_109_28.
- ATP [cytosol] + H2O [cytosol] + Phosphatidylglycerophosphate (dioctadecanoyl, n-C18:0) [cytosol] => ADP [cytosol] + H+ [cytosol] + Phosphatidylglycerophosphate (dioctadecanoyl, n-C18:0) [periplasm] + Phosphate [cytosol]. Phosphatidylglycerophosphate transport via ABC system (n-C18:0, periplasm), encoded by k141_109_28.
- ATP [cytosol] + H2O [cytosol] + Phosphatidylglycerophosphate (dioctadec-11-enoyl, n-C18:1) [cytosol] => ADP [cytosol] + H+ [cytosol] + Phosphatidylglycerophosphate (dioctadec-11-enoyl, n-C18:1) [periplasm] + Phosphate [cytosol]. Phosphatidylglycerophosphate transport via ABC system (n-C18:1, periplasm), encoded by k141_109_28.
- 3 Sodium [periplasm] + Phosphate [periplasm] => 3 Sodium [cytosol] + Phosphate [cytosol]. Phosphate transport in via three Na+ symporter (periplasm), encoded by k141_29_13.
- H2O [cytosol] + Diphosphate [cytosol] => H+ [periplasm] + 2 Phosphate [cytosol]. Inorganic diphosphatase (one proton translocation) (periplasm) (EC 3.6.1.1), encoded by k141_109_2.
- ATP [cytosol] + H2O [cytosol] + L-Prolinylglycine [periplasm] => ADP [cytosol] + H+ [cytosol] + Phosphate [cytosol] + L-Prolinylglycine [cytosol]. L-Prolinylglycine (Pro-Gly) transport via ABC system (periplasm), encoded by k141_72_139.
- ATP [cytosol] + H2O [cytosol] + L-Proline [periplasm] => ADP [cytosol] + H+ [cytosol] + Phosphate [cytosol] + L-Proline [cytosol]. L-proline transport via ABC system (periplasm), encoded by k141_17_7 or k141_26_34 or k141_67_8 or (k141_17_6 and k141_17_7) or (k141_17_5 and k141_17_6 and k141_17_7).
- ATP [cytosol] + H2O [cytosol] + Putrescine [periplasm] => ADP [cytosol] + H+ [cytosol] + Phosphate [cytosol] + Putrescine [cytosol]. Putrescine transport via ABC system (periplasm) (EC 3.6.3.31), encoded by k141_10_6 or (k141_10_4 and k141_10_6) or (k141_10_4 and k141_132_32) or (k141_10_5 and k141_10_6) or (k141_10_4 and k141_10_5 and k141_10_6) or (k141_10_4 and k141_10_5 and k141_132_32) or (k141_10_4 and k141_10_5 and k141_81_15).
- P-methyltoluene [periplasm] => P-methyltoluene [cytosol]. P methyltoluene passive diffusion, no gene assigned.
- 3 Hydroxy 10 phenyldecanoic acid [periplasm] <=> 3 Hydroxy 10 phenyldecanoic acid [cytosol]. R 3 Hydroxyphenyl acid transport diffusion C100   periplasm, no gene assigned.
- 3 Hydroxy 5 phenylpentanoic acic [periplasm] <=> 3 Hydroxy 5 phenylpentanoic acic [cytosol]. R 3 Hydroxyphenyl acid transport diffusion C50   periplasm, no gene assigned.
- 3 Hydroxy 6 phenylhexanoic acid [periplasm] <=> 3 Hydroxy 6 phenylhexanoic acid [cytosol]. R 3 Hydroxyphenyl acid transport diffusion C60   periplasm, no gene assigned.
- 3 Hydroxy 7 phenylheptanoic acid [periplasm] <=> 3 Hydroxy 7 phenylheptanoic acid [cytosol]. R 3 Hydroxyphenyl acid transport diffusion C70   periplasm, no gene assigned.
- 3 Hydroxy 8 phenyloctanoic acid [periplasm] <=> 3 Hydroxy 8 phenyloctanoic acid [cytosol]. R 3 Hydroxyphenyl acid transport diffusion C80   periplasm, no gene assigned.
- 3 Hydroxy 9 phenylnonanoic acid [periplasm] <=> 3 Hydroxy 9 phenylnonanoic acid [cytosol]. R 3 Hydroxyphenyl acid transport diffusion C90   periplasm, no gene assigned.
- ATP [cytosol] + H2O [cytosol] + D-Ribose [periplasm] => ADP [cytosol] + H+ [cytosol] + Phosphate [cytosol] + D-Ribose [cytosol]. D-ribose transport via ABC system (periplasm) (EC 3.6.3.17), encoded by k141_109_7 or k141_153_201 or k141_87_27.
- H+ [periplasm] + L-Rhamnose [periplasm] => H+ [cytosol] + L-Rhamnose [cytosol]. L-rhamnose transport via proton symport (periplasm), encoded by k141_121_30.
- ATP [cytosol] + H2O [cytosol] + Salmochelin-S4 [cytosol] => ADP [cytosol] + H+ [cytosol] + Phosphate [cytosol] + Salmochelin-S4 [periplasm]. Salmochelin S4 transport via ABC system periplasm, encoded by k141_109_28.
- ATP [cytosol] + H2O [cytosol] + Sulfite [periplasm] => ADP [cytosol] + H+ [cytosol] + Phosphate [cytosol] + Sulfite [cytosol]. Sulfite transport via ABC system (periplasm), encoded by k141_49_8.
- Sodium [periplasm] + Sulfate [periplasm] => Sodium [cytosol] + Sulfate [cytosol]. Sulfate transport via sodium symport, encoded by k141_87_3.
- Phosphoenolpyruvate [cytosol] + Sucrose [periplasm] => Pyruvate [cytosol] + Sucrose 6-phosphate [cytosol]. Sucrose transport via PEP:Pyr  (periplasm), encoded by k141_11_42.
- 3 H+ [periplasm] + D-tartrate [periplasm] => 3 H+ [cytosol] + D-tartrate [cytosol]. D-tartrate transport via proton symport (3 H) (periplasm), encoded by k141_83_7.
- H+ [periplasm] + Thymidine [periplasm] => H+ [cytosol] + Thymidine [cytosol]. Thymidine transport in via proton symport (periplasm), encoded by k141_121_245.
- ATP [cytosol] + H2O [cytosol] + L-Threonine [periplasm] => ADP [cytosol] + H+ [cytosol] + Phosphate [cytosol] + L-Threonine [cytosol]. L-threonine transport via ABC system (periplasm), encoded by k141_49_6 or (k141_49_6 and k141_87_27).
- 2 4 6 Trinitrotoluene [periplasm] => 2 4 6 Trinitrotoluene [cytosol]. Trinitrotoluene transport via diffusion  periplasm to cytosol  irreversible, no gene assigned.
- Toluene [periplasm] => Toluene [cytosol]. Toluene transport via diffusion, no gene assigned.
- Phosphoenolpyruvate [cytosol] + Trehalose [periplasm] => Pyruvate [cytosol] + Alpha,alpha'-Trehalose 6-phosphate [cytosol]. Trehalose transport via PEP:Pyr PTS (periplasm) (EC 2.7.1.69), encoded by k141_11_42.
- H+ [periplasm] + Tetracycline [periplasm] => H+ [cytosol] + Tetracycline [cytosol]. Tetracycline transport, no gene assigned.
- H+ [periplasm] + Urate [periplasm] => H+ [cytosol] + Urate [cytosol]. Uric acid transporter, encoded by k141_121_91.
- H+ [periplasm] + Uracil [periplasm] => H+ [cytosol] + Uracil [cytosol]. Uracil transport in via proton symport (periplasm), encoded by k141_121_91 or k141_84_45.
- Urea [periplasm] <=> Urea [cytosol]. Urea transport via facilitate diffusion (periplasm), encoded by k141_111_166.
- H+ [periplasm] + Uridine [periplasm] => H+ [cytosol] + Uridine [cytosol]. Uridine transport in via proton symport (periplasm), encoded by k141_121_245.
- ATP [cytosol] + H2O [cytosol] + L-Valine [periplasm] => ADP [cytosol] + H+ [cytosol] + Phosphate [cytosol] + L-Valine [cytosol]. L-valine transport via ABC system (periplasm), encoded by k141_49_6 or k141_67_8 or (k141_26_34 and k141_49_6) or (k141_49_6 and k141_87_27).
- H+ [periplasm] + Xanthine [periplasm] => H+ [cytosol] + Xanthine [cytosol]. Xanthine transport in via proton symport (periplasm), encoded by k141_121_91 or k141_84_45.
- H+ [periplasm] + Xanthosine [periplasm] => H+ [cytosol] + Xanthosine [cytosol]. Xanthosine transport via proton symport (periplasm), encoded by k141_121_245.
- H+ [periplasm] + D-Xylose [periplasm] => H+ [cytosol] + D-Xylose [cytosol]. D-xylose transport in via proton symport (periplasm), encoded by k141_121_181 or k141_72_437.
- 4-Hydroxybenzoate [cytosol] + H+ [periplasm] => 4-Hydroxybenzoate [periplasm] + H+ [cytosol]. 4-hydroxybenzoate transport out via antiporter, encoded by k141_25_5.
- 4-Hydroxybenzoate [periplasm] + H+ [periplasm] => 4-Hydroxybenzoate [cytosol] + H+ [cytosol]. UHBZ1t LPAREN pp RPAREN, no gene assigned.
- ATP [cytosol] + H2O [cytosol] + (2R,4S)-2-methyl-2,3,3,4-tetrahydroxytetrahydrofuran [periplasm] => ADP [cytosol] + H+ [cytosol] + (2R,4S)-2-methyl-2,3,3,4-tetrahydroxytetrahydrofuran [cytosol] + Phosphate [cytosol]. Autoinducer-2 ABC transporter, encoded by k141_87_27.
- (2R,4S)-2-methyl-2,3,3,4-tetrahydroxytetrahydrofuran [cytosol] => (2R,4S)-2-methyl-2,3,3,4-tetrahydroxytetrahydrofuran [periplasm]. Quorum signal AI-2 exporter, no gene assigned.
- L-Arabinose [periplasm] + ATP [cytosol] + H2O [cytosol] => ADP [cytosol] + L-Arabinose [cytosol] + H+ [cytosol] + Phosphate [cytosol]. L-arabinose transport via ABC system (periplasm) (EC 3.6.3.17), encoded by k141_150_182 or k141_153_201.
- L-Arabinose [cytosol] + H+ [periplasm] => L-Arabinose [periplasm] + H+ [cytosol]. L-arabinose transport via proton antiport (periplasm), encoded by k141_112_28.
- L-Arabinose [periplasm] + H+ [periplasm] => L-Arabinose [cytosol] + H+ [cytosol]. L-arabinose transport via proton symport (periplasm), encoded by k141_42_94.
- Arsenate [periplasm] + H+ [periplasm] => Arsenate [cytosol] + H+ [cytosol]. Arsenate reversible transport via symport (periplasm), encoded by k141_20_34.
- Arsenate [cytosol] + Sodium [periplasm] => Arsenate [periplasm] + Sodium [cytosol]. Arsenate transporter via sodium antiport (periplasm), encoded by k141_72_428.
- Cadmium [cytosol] + H+ [periplasm] + Potassium [periplasm] => Cadmium [periplasm] + H+ [cytosol] + Potassium [cytosol]. Cadmium (Cd+2) transport out via proton antiport (periplasm), encoded by k141_49_135 or (k141_153_205 and k141_84_39).
- Potassium [cytosol] + Ammonium [periplasm] => Potassium [periplasm] + Ammonium [cytosol]. Ammonium transport out via K+ antiport (periplasm), encoded by k141_87_8.
- Co2+ [cytosol] + H+ [periplasm] + Potassium [periplasm] => Co2+ [periplasm] + H+ [cytosol] + Potassium [cytosol]. Cobalt transport out via proton antiporter (periplasm), encoded by k141_49_135 or (k141_153_205 and k141_84_39).
- Fe2+ [cytosol] + H+ [periplasm] + Potassium [periplasm] => Fe2+ [periplasm] + H+ [cytosol] + Potassium [cytosol]. Iron(II) transport out via antiport (periplasm), encoded by k141_49_135 or (k141_153_205 and k141_84_39).
- Fe2+ [periplasm] + GTP [cytosol] + H2O [cytosol] => Fe2+ [cytosol] + GDP [cytosol] + H+ [cytosol] + Phosphate [cytosol]. Iron (II) transport via ABC system (GTP) (periplasm), encoded by k141_131_123.
- ATP [cytosol] + H2O [cytosol] + Potassium [periplasm] => ADP [cytosol] + H+ [periplasm] + Potassium [cytosol] + Phosphate [cytosol]. H+/K+ gastric/non-gastric P-ATPase and ABC ATPase (periplasm) (EC 3.6.3.10, 3.6.3.12), encoded by k141_57_1 and k141_57_2 and k141_57_3.
- H+ [periplasm] + Potassium [periplasm] + Nickel [cytosol] => H+ [cytosol] + Potassium [cytosol] + Nickel [periplasm]. Nickel transport out via antiport (periplasm), encoded by k141_49_135 or (k141_153_205 and k141_84_39).
- H+ [periplasm] + Potassium [periplasm] + Zinc [cytosol] => H+ [cytosol] + Potassium [cytosol] + Zinc [periplasm]. Zinc transport out via antiport (periplasm), encoded by k141_49_135 or (k141_153_205 and k141_84_39).
- ATP [cytosol] + D-Carnitine [periplasm] + H2O [cytosol] => ADP [cytosol] + D-Carnitine [cytosol] + H+ [cytosol] + Phosphate [cytosol]. D-carnitine transport via ABC system (periplasm), encoded by (k141_17_6 and k141_17_7) or (k141_17_5 and k141_17_6 and k141_17_7).
- D-Carnitine [cytosol] + L-Carnitine [periplasm] => D-Carnitine [periplasm] + L-Carnitine [cytosol]. L-carnitine/D-carnitine antiporter (periplasm), no gene assigned.
- ATP [cytosol] + Chromate [periplasm] + H2O [cytosol] => ADP [cytosol] + Chromate [cytosol] + H+ [cytosol] + Phosphate [cytosol]. Chromate transport via ABC system (periplasm), encoded by k141_49_8.
- Chromate [cytosol] + H+ [periplasm] => Chromate [periplasm] + H+ [cytosol]. Chromate transport out via proton antiport (cytoplasm to periplasm), encoded by k141_143_10.
- ATP [cytosol] + L-Cysteine [cytosol] + H2O [cytosol] => ADP [cytosol] + L-Cysteine [periplasm] + H+ [cytosol] + Phosphate [cytosol]. L-cysteine export via ABC system (cytoplasm to periplasm) (EC 3.6.3.21), encoded by k141_109_28 or k141_121_287 or (k141_109_28 and k141_30_23) or (k141_10_21 and k141_30_23) or (k141_121_287 and k141_30_23).
- ATP [cytosol] + L-Cysteine [periplasm] + H2O [cytosol] => ADP [cytosol] + L-Cysteine [cytosol] + H+ [cytosol] + Phosphate [cytosol]. L-cysteine uptake via ABC system (periplasm) (EC 3.6.3.21), encoded by k141_109_7.
- D Arabinose [periplasm] + ATP [cytosol] + H2O [cytosol] => ADP [cytosol] + D Arabinose [cytosol] + H+ [cytosol] + Phosphate [cytosol]. D-arabinose transport via ABC system (periplasm), encoded by k141_150_182.
- D Arabinose [cytosol] + H+ [periplasm] => D Arabinose [periplasm] + H+ [cytosol]. D-arabinose transport via proton antiport (periplasm), encoded by k141_112_28.
- D Arabinose [periplasm] + H+ [periplasm] => D Arabinose [cytosol] + H+ [cytosol]. D-arabinose transport via proton symport (periplasm), encoded by k141_42_94.
- ATP [cytosol] + Glycine betaine [periplasm] + H2O [cytosol] => ADP [cytosol] + Glycine betaine [cytosol] + H+ [cytosol] + Phosphate [cytosol]. Glycine betaine transport via ABC system (periplasm), encoded by k141_17_7 or (k141_17_6 and k141_17_7) or (k141_17_5 and k141_17_6 and k141_17_7).
- Glycine betaine [cytosol] + H+ [periplasm] => Glycine betaine [periplasm] + H+ [cytosol]. Glycine betaine transport via proton antiport (periplasm), no gene assigned.
- Glycine [periplasm] + Sodium [periplasm] => Glycine [cytosol] + Sodium [cytosol]. Glycine transport in via sodium symport (periplasm), encoded by k141_121_88.
- Glycine [cytosol] <=> Glycine [periplasm]. Glycine transport via facillitated diffusion, encoded by k141_111_166.
- ATP [cytosol] + Reduced glutathione [cytosol] + H2O [cytosol] => ADP [cytosol] + Reduced glutathione [periplasm] + H+ [cytosol] + Phosphate [cytosol]. Glutathione export via ABC system (cytoplasm to periplasm), encoded by k141_109_28 or k141_121_287 or (k141_109_28 and k141_30_23) or (k141_10_21 and k141_30_23) or (k141_121_287 and k141_30_23).
- ATP [cytosol] + Reduced glutathione [periplasm] + H2O [cytosol] => ADP [cytosol] + Reduced glutathione [cytosol] + H+ [cytosol] + Phosphate [cytosol]. Reduced glutathione via ABC system (periplasm), encoded by k141_130_2.
- ATP [cytosol] + H2O [cytosol] + L-Lysine [periplasm] => ADP [cytosol] + H+ [cytosol] + L-Lysine [cytosol] + Phosphate [cytosol]. L-lysine transport via ABC system (periplasm) (EC 3.6.3.21), encoded by k141_109_7 or k141_49_8.
- H+ [periplasm] + L-Lysine [cytosol] => H+ [cytosol] + L-Lysine [periplasm]. L-lysine transport out via proton antiport (cytoplasm to periplasm), encoded by k141_84_81.
- H+ [periplasm] + Melibiose [periplasm] => H+ [cytosol] + Melibiose [cytosol]. Melibiose transport in via symport (periplasm), no gene assigned.
- H+ [periplasm] + Melibiose [cytosol] => H+ [cytosol] + Melibiose [periplasm]. Melibiose transport in via antiport (periplasm), encoded by k141_112_28.
- Manganese [cytosol] => Manganese [periplasm]. Manganese transport in via permease (no H+), encoded by k141_140_177.
- H+ [periplasm] + Manganese [periplasm] => H+ [cytosol] + Manganese [cytosol]. Manganese (Mn+2) transport in via proton symport (periplasm), encoded by k141_11_59 or k141_63_14.
- ATP [cytosol] + H2O [cytosol] + Protoheme [periplasm] => ADP [cytosol] + H+ [cytosol] + Protoheme [cytosol] + Phosphate [cytosol]. Protoheme transport via ABC system  periplasm to cytosol, encoded by k141_153_264 and k141_26_87.
- ATP [cytosol] + H2O [cytosol] + Protoheme [cytosol] => ADP [cytosol] + H+ [cytosol] + Protoheme [periplasm] + Phosphate [cytosol]. Protoheme transport via ABC system (periplasm) (EC 3.6.3.41), encoded by k141_130_2.
- ATP [cytosol] + H2O [cytosol] + Spermidine [periplasm] => ADP [cytosol] + H+ [cytosol] + Phosphate [cytosol] + Spermidine [cytosol]. Spermidine transport via ABC system (periplasm) (EC 3.6.3.31), encoded by k141_10_6 or (k141_10_4 and k141_10_6) or (k141_10_5 and k141_10_6) or (k141_10_4 and k141_10_5 and k141_10_6).
- H+ [periplasm] + Spermidine [cytosol] => H+ [cytosol] + Spermidine [periplasm]. Spermidine transport out via proton antiport (periplasm), no gene assigned.